One subsystem of AGORA2 Blautia wexlerae AGR2146, a genome-scale metabolic model of Blautia wexlerae AGR2146, version 2.01: 8 reactions and 11 genes.

reaction | equation | compartment | EC | gene rule | PMID
3,4-Dihydroxy-2-butanone-4-phosphate synthase | D-ribulose 5-phosphate(2-) => 3,4-dihydroxy-2-butanone 4-phosphate + Formate + H+ | cytosol | 4.1.99.12 | G599_RS0100020 and G599_RS0100020 | -
riboflavin synthase | 4-(1-D-Ribitylamino)-5-aminouracil + 3,4-dihydroxy-2-butanone 4-phosphate => 6,7-Dimethyl-8-(1-D-ribityl)lumazine + 2 H2O + phosphate | cytosol | 2.5.1.9 | G599_RS0100025 | -
riboflavin synthase | 2 6,7-Dimethyl-8-(1-D-ribityl)lumazine => 4-(1-D-Ribitylamino)-5-aminouracil + Riboflavin | cytosol | 2.5.1.9 | G599_RS0100015 | -
Riboflavin Kinase | ATP + Riboflavin => ADP + FMN + H+ | cytosol | 2.7.1.26 | G599_RS0103115 and G599_RS0103115 | -
FMN Adenylyltransferase | ATP + FMN + H+ => FAD + Diphosphate | cytosol | 2.7.7.2 | G599_RS0103115 and G599_RS0103115 | -
GTP cyclohydrolase II | GTP + 3 H2O => 2,5-Diamino-6-hydroxy-4-(5-phosphoribosylamino)-pyrimidine + Formate + 2 H+ + Diphosphate | cytosol | 3.5.4.25 | G599_RS0100020 | -
GTP diphosphokinase | ATP + GTP => AMP + Guanosine 3-diphosphate 5-triphosphate + H+ | cytosol | 2.7.6.5 | G599_RS0105160 or (G599_RS0110230 or G599_RS0111170 or G599_RS0114450 or G599_RS0106450) | -
5-Nucleotidase (dTMP) | H2O + NMN => phosphate + N-Ribosylnicotinamide | cytosol | 3.1.3.35, 3.1.3.5, 3.1.3.89 | G599_RS18725 or G599_RS0101720 | -

Subsystem: Vitamin B2 metabolism